Path2Models BMID000000140548: Streptomycin biosynthesis
Organism: Staphylococcus pseudintermedius (strain HKU10-03)
4 reactions and 5 genes.
The model assigns no subsystems; reactions are grouped by the KEGG pathway of their KEGG reaction, so a group may be only a fragment of its pathway. Arrows are two-way because the pipeline did not curate directions.

1. ATP:D-glucose 6-phosphotransferase (MNXR2720_i), EC 2.7.1.1, 2.7.1.2
   H(+) + beta-D-glucose 6-phosphate(2-) + ADP <-> ATP + D-glucopyranose  (intracellular)
   Genes: SPSINT_1305

2. alpha-D-Glucose 1-phosphate 1,6-phosphomutase (MNXR53829_i), EC 5.4.2.2, 5.4.2.5
   beta-D-glucose 6-phosphate(2-) <-> alpha-D-glucose 1-phosphate(2-)  (intracellular)
   Genes: SPSINT_0751

3. 1D-myo-inositol-3-phosphate lyase (isomerizing) (MNXR60386_i), EC 5.5.1.4
   beta-D-glucose 6-phosphate(2-) <-> 1D-myo-inositol 3-phosphate(2-)  (intracellular)

4. 1D-myo-Inositol 3-phosphate phosphohydrolase (MNXR3546_i), EC 3.1.3.25
   H2O + 1D-myo-inositol 3-phosphate(2-) <-> myo-inositol + phosphate  (intracellular)
   Genes: SPSINT_0815 or MetaCyc_GH0P_2052_MONOMER or MetaCyc_GH0P_839_MONOMER